MetaCyc:methylerythritol phosphate pathway I in an organism or community that the file does not name
Subsystem of Model Exported from COBRA Toolbox (emilpaulitz/PCM), a genome-scale metabolic model of an organism or community that the file does not name. It holds 11 reactions and 7 genes.

reaction | equation | compartment | EC | gene rule | PMID
CDP-ME_kinase | Adenosine 5-triphosphate + 4-Cytidine_5-diphospho-2-C-methyl-D-erythritol => Adenosine 5-diphosphate + H+, proton + 2-Phospho-4-cytidine_5-diphospho-2-C-methyl-D-erythritol | chloroplast | 2.7.1.148 | ATSus_1_2G26200 | -
1-deoxy-D-xylulose-5-phosphate_isomeroreductase (reversible) | Nicotinamide adenine dinucleotide phosphate - reduced + H+, proton + 1-Deoxy-D-xylulose_5-phosphate => Nicotinamide adenine dinucleotide phosphate + 2-C-Methyl-D-erythritol_4-phosphate | chloroplast | 1.1.1.267 | ATSus_1_5G61320 | -
1-deoxy-D-xylulose-5-phosphate_isomeroreductase | Nicotinamide adenine dinucleotide phosphate + 2-C-Methyl-D-erythritol_4-phosphate => Nicotinamide adenine dinucleotide phosphate - reduced + H+, proton + 1-Deoxy-D-xylulose_5-phosphate | chloroplast | 1.1.1.267 | ATSus_1_5G61320 | -
1-deoxy-D-xylulose-5-phosphate_synthase | Pyruvate + H+, proton + Glyceraldehyde 3-phosphate => 1-Deoxy-D-xylulose_5-phosphate + CO2, carbon dioxide | chloroplast | 2.2.1.7 | ATSus_1_4G22840 | -
2-C-methyl-D-erythritol 4-phosphate cytidylyltransferase | H+, proton + 2-C-Methyl-D-erythritol_4-phosphate + Cytidine triphosphate => Diphosphate, Pyrophosphate + 4-Cytidine_5-diphospho-2-C-methyl-D-erythritol | chloroplast | 2.7.7.60 | ATSus_1_2G11480 | -
2-C-methyl-D-erythritol_4-phosphate_cytidylyltransferase (reversible) | Diphosphate, Pyrophosphate + 4-Cytidine_5-diphospho-2-C-methyl-D-erythritol => H+, proton + 2-C-Methyl-D-erythritol_4-phosphate + Cytidine triphosphate | chloroplast | 2.7.7.60 | ATSus_1_2G11480 | -
2-Phospho-4-(cytidine 5'-diphospho)-2-C-methyl-D-erythritol CMP-lyase (cyclizing) | 2-Phospho-4-cytidine_5-diphospho-2-C-methyl-D-erythritol => 2-C-Methyl-D-erythritol 2 4-cyclodiphosphate + Cytidine 5-monophosphate | chloroplast | 4.6.1.12 | ATSus_1_1G56570 | -
isopentenyl-diphosphate Delta3-Delta2-isomerase | [PR0101] Isopentenyl_diphosphate => Dimethylallyl_diphosphate | chloroplast | 5.3.3.2 | ATSus_1_3G11860 | -
isopentenyl-diphosphate Delta3-Delta2-isomerase (reversible) | Dimethylallyl_diphosphate => [PR0101] Isopentenyl_diphosphate | chloroplast | 5.3.3.2 | ATSus_1_3G11860 | -
isopentenyl-diphosphate Delta3-Delta2-isomerase | [PR0101] Isopentenyl_diphosphate => Dimethylallyl_diphosphate | chloroplast | 5.3.3.2 | ATSus_1_5G24090 | -
isopentenyl-diphosphate Delta3-Delta2-isomerase (reversible) | Dimethylallyl_diphosphate => [PR0101] Isopentenyl_diphosphate | chloroplast | 5.3.3.2 | ATSus_1_5G24090 | -